# Sulfoquinovose metabolism - Rhodococcus sp. H-CA8f
KEGG pathway rhoh00566
Organism: Rhodococcus sp. H-CA8f (Prokaryotes > Bacteria > Actinomycetota > Rhodococcus)
Projected from a reference pathway through KEGG orthologs, so not all of it need apply to this organism.
Only part of this genome's gene assignments is listed here.

[Reactions]
6-Deoxy-6-sulfo-D-fructose => 6-Deoxy-6-sulfo-D-fructose 1-phosphate. ATP + 6-Deoxy-6-sulfo-D-fructose <=> ADP + 6-Deoxy-6-sulfo-D-fructose 1-phosphate (R10970, EC 2.7.1.184). Catalysed by sulfofructose kinase: CPI83_03870.
(2R)-3-Sulfolactate <=> 3-Sulfopyruvate. (2R)-3-Sulfolactate + NAD+ <=> 3-Sulfopyruvate + NADH + H+ (R07136, EC 1.1.1.37). Catalysed by malate dehydrogenase: CPI83_15385.
